pyruvate fermentation to propanoate II (acrylate pathway) in Isoalcanivorax pacificus
Subsystem of Alcanivorax-pacificus (paromita98/RECONSTRUCTION-OF-GENOME-SCALE-METABOLIC-MODEL), a genome-scale metabolic model of Isoalcanivorax pacificus. It holds 4 reactions and 8 genes.

1. lactoyl-CoA:propanoate CoA-transferase, EC 2.8.3.1
   Propionate + Lactoyl-CoA ⇌ H+ + L-Lactate + Propionyl-CoA  (cytosol)

2. Acetyl-CoA:propanoate CoA-transferase, EC 2.8.3.1
   Acetyl-CoA + Propionate ⇌ Acetate + Propionyl-CoA  (cytosol)

3. rxn03798, EC 2.8.3.1
   Acetate + Lactoyl-CoA ⇌ H+ + L-Lactate + Acetyl-CoA  (cytosol)

4. acryloyl-CoA reductase, EC 1.3.1.95
   NADH + Acrylyl-CoA → NAD + Propionyl-CoA  (cytosol)
   Genes: NZ_CP004387_1_1486070_1487230 or NZ_CP004387_1_1494203_1495345 or NZ_CP004387_1_1655092_1656213 or NZ_CP004387_1_1928012_1926861 or NZ_CP004387_1_21444_22580 or NZ_CP004387_1_2839150_2838017 or NZ_CP004387_1_3649695_3650813 or NZ_CP004387_1_984492_985610

Genes: NZ_CP004387_1_1486070_1487230, NZ_CP004387_1_1494203_1495345, NZ_CP004387_1_1655092_1656213, NZ_CP004387_1_1928012_1926861, NZ_CP004387_1_21444_22580, NZ_CP004387_1_2839150_2838017, NZ_CP004387_1_3649695_3650813, NZ_CP004387_1_984492_985610